L-lysine biosynthesis VI in an organism or community that the file does not name
Subsystem of filtered-Reactions.tbl (DriesClose/Validation-PaRMMoSaHN), a genome-scale metabolic model of an organism or community that the file does not name. It holds 7 reactions and 9 genes.

- ATP + L-Aspartate ⇌ ADP + 4-Phospho-L-aspartate in the cytosol. ATP:L-aspartate 4-phosphotransferase (EC 2.7.2.4), encoded by NOEMGP_10365.
- Phosphate + NADP + L-Aspartate4-semialdehyde ⇌ H+ + NADPH + 4-Phospho-L-aspartate in the cytosol. L-Aspartate-4-semialdehyde:NADP+ oxidoreductase (phosphorylating) (EC 1.2.1.11), encoded by NOEMGP_01445.
- Pyruvate + L-Aspartate4-semialdehyde → H+ + H2O + (2S,4S)-4-Hydroxy-2,3,4,5-tetrahydrodipicolinate in the cytosol. L-Aspartate-4-semialdehyde hydro-lyase (adding pyruvate and cyclizing) (EC 4.3.3.7, 4.2.1.52), encoded by NOEMGP_04640 or NOEMGP_14890.
- H+ + NADH + (2S,4S)-4-Hydroxy-2,3,4,5-tetrahydrodipicolinate → H2O + NAD + tetrahydrodipicolinate in the cytosol. 2,3,4,5-Tetrahydrodipicolinate:NAD+ oxidoreductase (EC 1.17.1.8, 1.3.1.26), encoded by NOEMGP_04635.
- H+ + NADPH + (2S,4S)-4-Hydroxy-2,3,4,5-tetrahydrodipicolinate → H2O + NADP + tetrahydrodipicolinate in the cytosol. 2,3,4,5-Tetrahydrodipicolinate:NADP+ oxidoreductase (EC 1.17.1.8, 1.3.1.26), encoded by NOEMGP_04635.
- LL-2,6-Diaminopimelate ⇌ meso-2,6-Diaminopimelate in the cytosol. LL-2,6-Diaminoheptanedioate 2-epimerase (EC 5.1.1.7), encoded by NOEMGP_09090 or NOEMGP_09380 or NOEMGP_18755.
- 2-Oxoglutarate + LL-2,6-Diaminopimelate → H+ + H2O + L-Glutamate + tetrahydrodipicolinate in the cytosol. LL-2,6-diaminoheptanedioate:2-oxoglutarate aminotransferase (EC 2.6.1.83), encoded by NOEMGP_09080.